A KEGG organism pathway
Organism: Enterobacter bugandensis (Prokaryotes > Bacteria > Enterobacteria > Enterobacter)
Genes are placed on KEGG's reference pathway by orthology. The organism may not use every step.

Reaction sequence 1:
(1) Sulfate => Adenylyl sulfate. ATP + Sulfate <=> Diphosphate + Adenylyl sulfate (R00529, EC 2.7.7.4). Catalysed by sulfate adenylyltransferase subunit 1: cysN (FAI37_11345); sulfate adenylyltransferase subunit 2: cysD (FAI37_11340).
(2) Adenylyl sulfate => 3'-Phosphoadenylyl sulfate. ATP + Adenylyl sulfate <=> ADP + 3'-Phosphoadenylyl sulfate (R00509, EC 2.7.1.25). Catalysed by adenylylsulfate kinase: cysC (FAI37_11350).
(3) 3'-Phosphoadenylyl sulfate => Sulfite. Thioredoxin + 3'-Phosphoadenylyl sulfate <=> Thioredoxin disulfide + Sulfite + Adenosine 3',5'-bisphosphate (R02021, EC 1.8.4.8). Catalysed by phosphoadenosine phosphosulfate reductase: cysH (FAI37_11325).
(4) Sulfite => Hydrogen sulfide. Hydrogen sulfide + 3 NADP+ + 3 H2O <=> Sulfite + 3 NADPH + 3 H+ (R00858, EC 1.8.1.2). Catalysed by sulfite reductase (NADPH) flavoprotein alpha-component: cysJ (FAI37_11315); sulfite reductase (NADPH) hemoprotein beta-component: cysI (FAI37_11320).

Further reactions:
Hydrogen sulfide => L-Cysteine. O-Acetyl-L-serine + Hydrogen sulfide <=> L-Cysteine + Acetate (R00897, EC 2.5.1.47). Catalysed by cysteine synthase: FAI37_01485, cysK (FAI37_13020).

The pathway described above: Sulfur cycle - Enterobacter bugandensis
KEGG pathway ebg01320
Class: Pathway map

Sulfur is one of the six most common chemical elements CHNOPS that constitute living organisms. This map shows a biogeochemical cycle of sulfur compounds and how different microorganisms are responsible for chemical transformations under different environments including atmospheric, hydrospheric and lithospheric environments. Details of chemical reactions and responsible enzymes are shown in map00920 for Sulfur metabolism. Here chemical transformations are represented by KEGG modules, including sulfur reduction from elemental sulfur to hydrogen sulfide by sulfur-reducing bacteria and archaea, sulfide oxidation from hydrogen sulfide to elemental sulfur by sulfur-oxidizing phototrophs, sulfur oxidataion from thiosulfate to sulfate by sulfur-oxidizing chemotrophs, dissimilatory sulfate reduction by sulfate-reducing bacteria and archaea, and assimilatory sulfate reduction by both prokaryotes and eukaryotes excluding animals.

Modules complete in this genome:
Cysteine biosynthesis, serine => cysteine (M00021)
Assimilatory sulfate reduction, sulfate => H2S (M00176)
